A KEGG organism pathway
Organism: Vibrio sp. HB236076 (Prokaryotes > Bacteria > other Gammaproteobacteria > Vibrio)
Genes are placed on KEGG's reference pathway by orthology. The organism may not use every step.
Only part of this genome's gene assignments is listed here.

## Reaction sequence 1 (genes listed for only part of it)
1) L-Aspartate => 4-Phospho-L-aspartate. ATP + L-Aspartate <=> ADP + 4-Phospho-L-aspartate (R00480, EC 2.7.2.4). Catalysed by aspartate kinase: lysC (AB0763_02570); bifunctional aspartokinase / homoserine dehydrogenase 1: thrA (AB0763_03610).
2) 4-Phospho-L-aspartate => L-Aspartate 4-semialdehyde. Reaction R02291.
3) L-Aspartate 4-semialdehyde => (2S,4S)-4-Hydroxy-2,3,4,5-tetrahydrodipicolinate. L-Aspartate 4-semialdehyde + Pyruvate <=> (2S,4S)-4-Hydroxy-2,3,4,5-tetrahydrodipicolinate + H2O (R10147, EC 4.3.3.7). Catalysed by 4-hydroxy-tetrahydrodipicolinate synthase: dapA (AB0763_04520).
4) (2S,4S)-4-Hydroxy-2,3,4,5-tetrahydrodipicolinate => 2,3,4,5-Tetrahydrodipicolinate. 2,3,4,5-Tetrahydrodipicolinate + NAD+ + H2O <=> (2S,4S)-4-Hydroxy-2,3,4,5-tetrahydrodipicolinate + NADH + H+ (R04198, EC 1.17.1.8). Catalysed by 4-hydroxy-tetrahydrodipicolinate reductase: dapB (AB0763_03510). Alternatively: 2,3,4,5-Tetrahydrodipicolinate + NADP+ + H2O <=> (2S,4S)-4-Hydroxy-2,3,4,5-tetrahydrodipicolinate + NADPH + H+ (R04199, EC 1.17.1.8). Catalysed by 4-hydroxy-tetrahydrodipicolinate reductase: dapB.
5) 2,3,4,5-Tetrahydrodipicolinate => N-Succinyl-2-L-amino-6-oxoheptanedioate. Succinyl-CoA + 2,3,4,5-Tetrahydrodipicolinate + H2O <=> CoA + N-Succinyl-2-L-amino-6-oxoheptanedioate (R04365, EC 2.3.1.117). Catalysed by 2,3,4,5-tetrahydropyridine-2,6-dicarboxylate N-succinyltransferase: dapD (AB0763_04070).
6) N-Succinyl-2-L-amino-6-oxoheptanedioate <=> N-Succinyl-LL-2,6-diaminoheptanedioate. Reaction R04475.
7) N-Succinyl-LL-2,6-diaminoheptanedioate => LL-2,6-Diaminoheptanedioate. N-Succinyl-LL-2,6-diaminoheptanedioate + H2O <=> Succinate + LL-2,6-Diaminoheptanedioate (R02734, EC 3.5.1.18). Catalysed by succinyl-diaminopimelate desuccinylase: dapE (AB0763_04540).
8) LL-2,6-Diaminoheptanedioate <=> meso-2,6-Diaminoheptanedioate (R02735, EC 5.1.1.7). Catalysed by diaminopimelate epimerase: dapF (AB0763_12760).
9) meso-2,6-Diaminoheptanedioate => L-Lysine. meso-2,6-Diaminoheptanedioate <=> L-Lysine + CO2 (R00451, EC 4.1.1.20). Catalysed by diaminopimelate decarboxylase: lysA (AB0763_12765).

## Further reactions
* 2-Oxoadipate <=> L-2-Aminoadipate. L-2-Aminoadipate + 2-Oxoglutarate <=> 2-Oxoadipate + L-Glutamate (R01939, EC 2.6.1.39). Catalysed by 2-aminoadipate transaminase: AB0763_08840.
* meso-2,6-Diaminoheptanedioate => UDP-N-acetylmuramoyl-L-alanyl-gamma-D-glutamyl-meso-2,6-diaminopimelate. ATP + UDP-N-acetylmuramoyl-L-alanyl-D-glutamate + meso-2,6-Diaminoheptanedioate <=> ADP + Orthophosphate + UDP-N-acetylmuramoyl-L-alanyl-gamma-D-glutamyl-meso-2,6-diaminopimelate (R02788, EC 6.3.2.13). Catalysed by UDP-N-acetylmuramoyl-L-alanyl-D-glutamate--2,6-diaminopimelate ligase: murE (AB0763_03435).
* UDP-N-acetylmuramoyl-L-alanyl-gamma-D-glutamyl-meso-2,6-diaminopimelate => UDP-N-acetylmuramoyl-L-alanyl-D-glutamyl-6-carboxy-L-lysyl-D-alanyl-D-alanine. ATP + UDP-N-acetylmuramoyl-L-alanyl-gamma-D-glutamyl-meso-2,6-diaminopimelate + D-Alanyl-D-alanine <=> ADP + Orthophosphate + UDP-N-acetylmuramoyl-L-alanyl-D-glutamyl-6-carboxy-L-lysyl-D-alanyl-D-alanine (R04617, EC 6.3.2.10). Catalysed by UDP-N-acetylmuramoyl-tripeptide--D-alanyl-D-alanine ligase: murF (AB0763_03440).
* L-Homoserine <=> L-Aspartate 4-semialdehyde. L-Homoserine + NAD+ <=> L-Aspartate 4-semialdehyde + NADH + H+ (R01773, EC 1.1.1.3). Catalysed by bifunctional aspartokinase / homoserine dehydrogenase 1: thrA.
* L-Homoserine <=> L-Aspartate 4-semialdehyde. L-Homoserine + NADP+ <=> L-Aspartate 4-semialdehyde + NADPH + H+ (R01775, EC 1.1.1.3). Catalysed by bifunctional aspartokinase / homoserine dehydrogenase 1: thrA.

Name of this pathway: Lysine biosynthesis - Vibrio sp. HB236076
KEGG pathway vih00300
Class: Metabolism > Amino acid metabolism

## Modules complete in this genome
* Lysine biosynthesis, succinyl-DAP pathway, aspartate => lysine (M00016)
